Intracellular demand in Escherichia coli str. K-12 substr. MG1655
Subsystem of eciML1515-basic (HanhanXioyoge/ECOMAP), a genome-scale metabolic model of Escherichia coli str. K-12 substr. MG1655. It holds 6 reactions.
The model file names no subsystems; reactions are grouped by the subsystem or pathway that their identifiers have in BiGG, VMH, KEGG or MetaCyc, so a group may be only a fragment of its pathway.

Boundary reactions, cytosol, leaves the system: P-Cresol; 5'-deoxyribose; Aminoacetaldehyde; S-Adenosyl-4-methylthio-2-oxobutanoate; (2R,4S)-2-methyl-2,3,3,4-tetrahydroxytetrahydrofuran; Oxamate.